gapfilled_cpd11416_c0 (C-CoMP-STC/GEM-mit1002): Histidine metabolism
Organism: an organism or community that the file does not name
18 reactions and 14 genes.
The model file names no subsystems; reactions are grouped by the subsystem or pathway that their identifiers have in BiGG, VMH, KEGG or MetaCyc, so a group may be only a fragment of its pathway.

- 2-Oxoglutarate + L-histidinol-phosphate <-> L-Glutamate + imidazole acetol-phosphate in the cytosol. 5-Amino-2-oxopentanoate:2-oxoglutarate aminotransferase (EC 2.6.1.9), encoded by 2548.
- L-Glutamate + Formamide -> H2O + N-Formimino-L-glutamate in the cytosol. N-Formimino-L-glutamate formiminohydrolase (EC 3.5.3.8), encoded by 878.
- H2O + N-Formimino-L-glutamate <-> NH3 + N-Formyl-L-glutamate in the cytosol. N-Formimino-L-glutamate iminohydrolase (EC 3.5.3.13), no gene assigned.
- H2O + N-Formyl-L-glutamate <-> L-Glutamate + Formate in the cytosol. N-Formyl-L-glutamate amidohydrolase (EC 3.5.1.68), no gene assigned.
- L-Glutamate + 5-Formiminotetrahydrofolate <-> Tetrahydrofolate + N-Formimino-L-glutamate in the cytosol. 5-Formiminotetrahydrofolate:L-glutamate N-formiminotransferase (EC 2.1.2.5), no gene assigned.
- ATP + PRPP -> PPi + H+ + Phosphoribosyl-ATP in the cytosol. 1-(5-phospho-D-ribosyl)-ATP:diphosphate phospho-alpha-D-ribosyl-transferase (EC 2.4.2.17), encoded by 2546.
- H2O + Phosphoribosyl-ATP -> PPi + 2 H+ + Phosphoribosyl-AMP in the cytosol. Phosphoribosyl-ATP pyrophosphohydrolase (EC 3.6.1.31), encoded by 2553.
- H2O + Phosphoribosyl-AMP <-> phosphoribosylformiminoaicar-phosphate in the cytosol. 1-(5-phospho-D-ribosyl)-AMP 1,6-hydrolase (EC 3.5.4.19), encoded by 2553.
- H+ + phosphoribosylformiminoaicar-phosphate <-> phosphoribulosylformimino-AICAR-phosphate in the cytosol. N-(5'-Phospho-D-ribosylformimino)-5-amino-1- (5''-phospho-D-ribosyl)-4-imidazolecarboxamide ketol-isomerase (EC 5.3.1.16), encoded by 2551.
- L-Glutamine + phosphoribulosylformimino-AICAR-phosphate -> L-Glutamate + 2 H+ + D-erythro-imidazol-glycerol-phosphate + AICAR in the cytosol. Imidazole-glycerol-3-phosphate synthase (EC 2.4.2.-, 4.1.3.-, 4.3.2.10), encoded by 2550 or 2552.
- D-erythro-imidazol-glycerol-phosphate -> H2O + imidazole acetol-phosphate in the cytosol. D-erythro-1-(Imidazol-4-yl)glycerol 3-phosphate hydro-lyase (EC 4.2.1.19), encoded by 2549.
- H2O + L-histidinol-phosphate -> Phosphate + L-Histidinol in the cytosol. L-Histidinol-phosphate phosphohydrolase (EC 3.1.3.15), encoded by 2549.
- NAD + L-Histidinol <-> NADH + H+ + L-Histidinal in the cytosol. L-Histidinol:NAD+ oxidoreductase (EC 1.1.1.23), encoded by 2547.
- H2O + NAD + L-Histidinal -> NADH + 2 H+ + L-Histidine in the cytosol. L-Histidinal:NAD+ oxidoreductase (EC 1.1.1.23), encoded by 2547.
- L-Histidine -> NH3 + Urocanate in the cytosol. L-histidine ammonia-lyase (urocanate-forming) (EC 4.3.1.3), encoded by 882.
- H+ + 4-Imidazolone-5-propanoate <-> H2O + Urocanate in the cytosol. 4,5-Dihydro-4-oxo-5-imidazolepropanoate hydro-lyase (EC 4.2.1.49), encoded by 881.
- H2O + H+ + 4-Imidazolone-5-propanoate -> N-Formimino-L-glutamate in the cytosol. 4-imidazolone-5-propanoate amidohydrolase (EC 3.5.2.7), encoded by 879.
- H2O + NAD + Imidazole acetaldehyde -> NADH + 2 H+ + 4-Imidazoleacetate in the cytosol. Imidazole acetaldehyde:NAD+ oxidoreductase (EC 1.2.1.3), encoded by 517 or 3212.

Genes: 2548, 882, 2546, 2549, 2547, 2553, 2551, 879, 2550, 2552, 517, 3212, 878, 881